beta-Lactam resistance - Bacillus sp. FCW2
KEGG pathway bafc01501
Organism: Bacillus sp. FCW2 (Prokaryotes > Bacteria > Bacilli > Bacillus)
Derived from the reference map by orthology, which does not show that the pathway is active here.
Only part of this genome's gene assignments is listed here.
Class: Human Diseases > Drug resistance: antimicrobial

The beta-lactam antibiotics are the most widely used group of antibiotics, which exert their effect by interfering with the structural crosslinking of peptidoglycans in bacterial cell walls. Over the past decades, a rapid increase in the number of beta-lactam-resistant clinical isolates is observed. Bacterial resistance to beta-lactam antibiotics can be achieved by any of the following strategies: producing inactivating enzymes called beta-lactamases, altering the beta-lactam targets of penicillin-binding proteins (PBPs), reducing transport of beta-lactams into the periplasmic space via changes in porins, and using the mechanisms for exclusion of beta-lactams by way of efflux pumps. Resistance may result from intrinsic properties of organisms, through gene mutations, and through plasmid- and transposon-specified genes.

## Interactions and regulation (reference wiring, genes placed by orthology)
- bla inhibits beta-Lactam antibiotics.
- beta-Lactam antibiotics indirectly activates oppC/oppF.

## Genes
- oppF (K3G25_01325): oligopeptide transport system ATP-binding protein [K10823]
- oppC (K3G25_01315): oligopeptide transport system permease protein [K15582]
- bla (K3G25_01710): beta-lactamase class A [K17836; EC 3.5.2.6]
- bla (K3G25_01520): metallo-beta-lactamase class B [K17837; EC 3.5.2.6]
